Pathway: Mismatch repair - Geobacter sp. FeAm09
KEGG pathway gef03430
Organism: Geobacter sp. FeAm09 (Prokaryotes > Bacteria > Thermodesulfobacteriota > Geobacter)
Projected from a reference pathway through KEGG orthologs, so not all of it need apply to this organism.
Class: Genetic Information Processing > Replication and repair

[Genes]
* mutS (FO488_05835): DNA mismatch repair protein MutS [K03555]
* FO488_15345: endonuclease MutS2 [K07456]
* mutL (FO488_02395): DNA mismatch repair endonuclease MutL [K03572]
* FO488_10175: exodeoxyribonuclease VII large subunit [K03601; EC 3.1.11.6]
* FO488_10180: exodeoxyribonuclease VII small subunit [K03602; EC 3.1.11.6]
* recJ (FO488_08405): single-stranded-DNA-specific exonuclease RecJ [K07462; EC 3.1.-.-]
* FO488_17575: single-stranded DNA-binding protein [K03111]
* dnaE (FO488_05145): DNA polymerase III subunit alpha [K02337; EC 2.7.7.7]
* FO488_18320: DNA polymerase III subunit beta [K02338; EC 2.7.7.7]
* holA (FO488_08590): DNA polymerase III subunit delta [K02340; EC 2.7.7.7]
* holB (FO488_09690): DNA polymerase III subunit delta' [K02341; EC 2.7.7.7]
* ligA (FO488_15195): NAD-dependent DNA ligase LigA [K01972; EC 6.5.1.2]
